Pseudomonas_fluorescens_SBW25_SEED_model (auz107/DS_Lab): beta-Alanine metabolism
Organism: Pseudomonas fluorescens
3 reactions and 6 genes.
The model file names no subsystems; reactions are grouped by the subsystem or pathway that their identifiers have in BiGG, VMH, KEGG or MetaCyc, so a group may be only a fragment of its pathway.

1. L-Alanine:3-oxopropanoate aminotransferase (rxn00656_c0), EC 2.6.1.18
   L-Alanine + 3-Oxopropanoate <=> Pyruvate + beta-Alanine  (cytosol)
   Genes: kb|g.392.peg.6245 or kb|g.392.peg.5091

2. Pantoate beta alanine ligase AMP forming (rxn01791_c0), EC 6.3.2.1
   Pantoate + beta-Alanine + ATP => AMP + PAN + PPi  (cytosol)
   Genes: kb|g.392.peg.4926

3. 3-Oxopropanoate:NAD+ oxidoreductase (decarboxylating, (rxn00501_c0), EC 1.2.1.18
   NAD + CoA + 3-Oxopropanoate <=> Acetyl-CoA + NADH + CO2  (cytosol)
   Genes: kb|g.392.peg.6021 or kb|g.392.peg.4809 or kb|g.392.peg.1282

Genes: kb|g.392.peg.6245, kb|g.392.peg.5091, kb|g.392.peg.4926, kb|g.392.peg.6021, kb|g.392.peg.4809, kb|g.392.peg.1282